One subsystem of EMBL GEMs Vibrio cholerae O1 biovar El Tor str N16961, a genome-scale metabolic model of Vibrio cholerae O1 biovar El Tor str N16961: 107 reactions and 33 genes.
The model file names no subsystems; reactions are grouped by the subsystem or pathway that their identifiers have in BiGG, VMH, KEGG or MetaCyc, so a group may be only a fragment of its pathway.

reaction | equation | compartment | EC | gene rule | PMID
3-oxoacyl-[acyl-carrier-protein] reductase (n-C4:0) | Acetoacetyl-ACP + H+ + NADPH ⇌ (3R)-3-Hydroxyacyl-[acyl-carrier protein] + NADP+ | cytosol | 1.1.1.100 | NP_230704.1 or NP_231655.1 or NP_233487.1 | -
3-hydroxyacyl-[acyl-carrier-protein] dehydratase (n-C4:0) | (3R)-3-Hydroxyacyl-[acyl-carrier protein] → But-2-enoyl-[acyl-carrier protein] + H2O | cytosol | 4.2.1.58 | NP_231124.1 or NP_231880.1 | -
Enoyl-[acyl-carrier-protein] reductase (NADPH) (n-C4:0) | But-2-enoyl-[acyl-carrier protein] + H+ + NADPH → Butyryl-ACP (n-C4:0ACP) + NADP+ | cytosol | 2.3.1.86 | - | -
3-oxoacyl-[acyl-carrier-protein] synthase (n-C6:0) | Butyryl-ACP (n-C4:0ACP) + H+ + Malonyl-[acyl-carrier protein] → 3-Oxohexanoyl-[acyl-carrier protein] + Acyl carrier protein + CO2 | cytosol | 2.3.1.86 | NP_231653.1 or NP_233137.2 | -
3-oxoacyl-[acyl-carrier-protein] reductase (n-C6:0) | 3-Oxohexanoyl-[acyl-carrier protein] + H+ + NADPH ⇌ (R)-3-Hydroxyhexanoyl-[acyl-carrier protein] + NADP+ | cytosol | 2.3.1.86 | NP_230704.1 or NP_231655.1 or NP_233487.1 | -
3-hydroxyacyl-[acyl-carrier-protein] dehydratase (n-C6:0) | (R)-3-Hydroxyhexanoyl-[acyl-carrier protein] → H2O + Trans-Hex-2-enoyl-[acyl-carrier protein] | cytosol | 4.2.1.59 | NP_231124.1 or NP_231880.1 | -
Enoyl-[acyl-carrier-protein] reductase (NADPH) (n-C6:0) | H+ + NADPH + Trans-Hex-2-enoyl-[acyl-carrier protein] → Hexanoyl-ACP (n-C6:0ACP) + NADP+ | cytosol | 2.3.1.86 | - | -
3-oxoacyl-[acyl-carrier-protein] synthase (n-C8:0) | H+ + Hexanoyl-ACP (n-C6:0ACP) + Malonyl-[acyl-carrier protein] → 3-Oxooctanoyl-[acyl-carrier protein] + Acyl carrier protein + CO2 | cytosol | 2.3.1.86 | NP_231653.1 or NP_233137.2 | -
3-oxoacyl-[acyl-carrier-protein] reductase (n-C8:0) | 3-Oxooctanoyl-[acyl-carrier protein] + H+ + NADPH ⇌ (R)-3-Hydroxyoctanoyl-[acyl-carrier protein] + NADP+ | cytosol | 2.3.1.86 | NP_230704.1 or NP_231655.1 or NP_233487.1 | -
3-hydroxyacyl-[acyl-carrier-protein] dehydratase (n-C8:0) | (R)-3-Hydroxyoctanoyl-[acyl-carrier protein] → H2O + Trans-Oct-2-enoyl-[acyl-carrier protein] | cytosol | 4.2.1.59 | NP_231124.1 or NP_231880.1 | -
Enoyl-[acyl-carrier-protein] reductase (NADH) (n-C8:0) | H+ + NADH + Trans-Oct-2-enoyl-[acyl-carrier protein] → NAD+ + Octanoyl-ACP (n-C8:0ACP) | cytosol | 2.3.1.- | - | -
3-oxoacyl-[acyl-carrier-protein] synthase (n-C10:0) | H+ + Malonyl-[acyl-carrier protein] + Octanoyl-ACP (n-C8:0ACP) → 3-Oxodecanoyl-[acyl-carrier protein] + Acyl carrier protein + CO2 | cytosol | 2.3.1.86 | NP_231653.1 or NP_233137.2 | -
3-oxoacyl-[acyl-carrier-protein] reductase (n-C10:0) | 3-Oxodecanoyl-[acyl-carrier protein] + H+ + NADPH ⇌ (R)-3-Hydroxydecanoyl-[acyl-carrier protein] + NADP+ | cytosol | 2.3.1.86 | NP_230704.1 or NP_231655.1 or NP_233487.1 | -
3-hydroxyacyl-[acyl-carrier-protein] dehydratase (n-C10:0) | (R)-3-Hydroxydecanoyl-[acyl-carrier protein] → H2O + Trans-Dec-2-enoyl-[acyl-carrier protein] | cytosol | 4.2.1.59 | NP_231124.1 or NP_231880.1 | -
Trans-2-decenoyl-ACP isomerase | Trans-Dec-2-enoyl-[acyl-carrier protein] ⇌ Cis-dec-3-enoyl-[acyl-carrier protein] (n-C10:1) | cytosol | - | NP_231124.1 | -
3-oxoacyl-[acyl-carrier-protein] synthase (n-C12:1) | Cis-dec-3-enoyl-[acyl-carrier protein] (n-C10:1) + H+ + Malonyl-[acyl-carrier protein] → 3-oxo-cis-dodec-5-enoyl-[acyl-carrier protein] + Acyl carrier protein + CO2 | cytosol | 2.3.1.41 | NP_233137.2 | -
3-oxoacyl-[acyl-carrier-protein] reductase (n-C12:1) | 3-oxo-cis-dodec-5-enoyl-[acyl-carrier protein] + H+ + NADPH → (R)-3-hydroxy-cis-dodec-5-enoyl-[acyl-carrier protein] + NADP+ | cytosol | 1.1.1.100 | NP_230704.1 or NP_231655.1 or NP_233487.1 | -
3-hydroxyacyl-[acyl-carrier-protein] dehydratase (n-C12:1) | (R)-3-hydroxy-cis-dodec-5-enoyl-[acyl-carrier protein] → H2O + Trans-3-cis-5-dodecenoyl-[acyl-carrier protein] | cytosol | 4.2.1.61 | NP_231124.1 or NP_231880.1 | -
Enoyl-[acyl-carrier-protein] reductase (NADPH) (n-C12:1) | H+ + NADPH + Trans-3-cis-5-dodecenoyl-[acyl-carrier protein] → Cis-dodec-5-enoyl-[acyl-carrier protein] (n-C12:1) + NADP+ | cytosol | 1.3.1.10 | - | -
3-oxoacyl-[acyl-carrier-protein] synthase (n-C14:1) | Cis-dodec-5-enoyl-[acyl-carrier protein] (n-C12:1) + H+ + Malonyl-[acyl-carrier protein] → 3-oxo-cis-myristol-7-eoyl-[acyl-carrier protein] + Acyl carrier protein + CO2 | cytosol | 2.3.1.41 | NP_233137.2 | -
3-oxoacyl-[acyl-carrier-protein] reductase (n-C14:1) | 3-oxo-cis-myristol-7-eoyl-[acyl-carrier protein] + H+ + NADPH → (R)-3-hydroxy-cis-myristol-7-eoyl-[acyl-carrier protein] + NADP+ | cytosol | 1.1.1.100 | NP_230704.1 or NP_231655.1 or NP_233487.1 | -
3-hydroxyacyl-[acyl-carrier-protein] dehydratase (n-C14:1) | (R)-3-hydroxy-cis-myristol-7-eoyl-[acyl-carrier protein] → H2O + Trans-3-cis-7-myristoleoyl-[acyl-carrier protein] | cytosol | 4.2.1.61 | NP_231124.1 or NP_231880.1 | -
Enoyl-[acyl-carrier-protein] reductase (NADPH) (n-C14:1) | H+ + NADPH + Trans-3-cis-7-myristoleoyl-[acyl-carrier protein] → NADP+ + Cis-tetradec-7-enoyl-[acyl-carrier protein] (n-C14:1) | cytosol | 1.3.1.10 | - | -
3-oxoacyl-[acyl-carrier-protein] synthase (n-C16:1) | H+ + Malonyl-[acyl-carrier protein] + Cis-tetradec-7-enoyl-[acyl-carrier protein] (n-C14:1) → 3-oxo-cis-palm-9-eoyl-[acyl-carrier protein] + Acyl carrier protein + CO2 | cytosol | 2.3.1.41 | NP_233137.2 | -
3-oxoacyl-[acyl-carrier-protein] reductase (n-C16:1) | 3-oxo-cis-palm-9-eoyl-[acyl-carrier protein] + H+ + NADPH → (R)-3-hydroxy-cis-palm-9-eoyl-[acyl-carrier protein] + NADP+ | cytosol | 1.1.1.100 | NP_230704.1 or NP_231655.1 or NP_233487.1 | -
3-hydroxyacyl-[acyl-carrier-protein] dehydratase (n-C16:1) | (R)-3-hydroxy-cis-palm-9-eoyl-[acyl-carrier protein] → H2O + Trans-3-cis-9-palmitoleoyl-[acyl-carrier protein] | cytosol | 4.2.1.61 | NP_231124.1 or NP_231880.1 | -
Enoyl-[acyl-carrier-protein] reductase (NADPH) (n-C16:1) | H+ + NADPH + Trans-3-cis-9-palmitoleoyl-[acyl-carrier protein] → Cis-hexadec-9-enoyl-[acyl-carrier protein] (n-C16:1) + NADP+ | cytosol | 1.3.1.10 | - | -
3-oxoacyl-[acyl-carrier-protein] synthase (n-C18:1) | H+ + Cis-hexadec-9-enoyl-[acyl-carrier protein] (n-C16:1) + Malonyl-[acyl-carrier protein] → 3-oxo-cis-vacc-11-enoyl-[acyl-carrier protein] + Acyl carrier protein + CO2 | cytosol | 2.3.1.179 | NP_231653.1 or NP_233137.2 | -
3-oxoacyl-[acyl-carrier-protein] reductase (n-C18:1) | 3-oxo-cis-vacc-11-enoyl-[acyl-carrier protein] + H+ + NADPH → (R)-3-hydroxy-cis-vacc-11-enoyl-[acyl-carrier protein] + NADP+ | cytosol | 1.1.1.100 | NP_230704.1 or NP_231655.1 or NP_233487.1 | -
3-hydroxyacyl-[acyl-carrier-protein] dehydratase (n-C18:1) | (R)-3-hydroxy-cis-vacc-11-enoyl-[acyl-carrier protein] → H2O + Trans-3-cis-11-vacceoyl-[acyl-carrier protein] | cytosol | 4.2.1.61 | NP_231124.1 or NP_231880.1 | -
Enoyl-[acyl-carrier-protein] reductase (NADH) (n-C18:1) | H+ + NADH + Trans-3-cis-11-vacceoyl-[acyl-carrier protein] → NAD+ + Cis-octadec-11-enoyl-[acyl-carrier protein] (n-C18:1) | cytosol | 1.3.1.9 | - | -
Acyl-[acyl-carrier-protein] synthetase (n-C14:0) | Acyl carrier protein + ATP + Tetradecanoate (n-C14:0) → AMP + Myristoyl-ACP (n-C14:0ACP) + Diphosphate | cytosol | 6.2.1.20 | NP_231600.1 | -
3-oxoacyl-[acyl-carrier-protein] synthase (n-C16:0) | H+ + Malonyl-[acyl-carrier protein] + Myristoyl-ACP (n-C14:0ACP) → 3-Oxohexadecanoyl-[acyl-carrier protein] + Acyl carrier protein + CO2 | cytosol | 2.3.1.86 | NP_231653.1 or NP_233137.2 | -
3-oxoacyl-[acyl-carrier-protein] reductase (n-C16:0) | 3-Oxohexadecanoyl-[acyl-carrier protein] + H+ + NADPH ⇌ R-3-hydroxypalmitoyl-[acyl-carrier protein] + NADP+ | cytosol | 2.3.1.86 | NP_230704.1 or NP_231655.1 or NP_233487.1 | -
3-hydroxyacyl-[acyl-carrier-protein] dehydratase (n-C16:0) | R-3-hydroxypalmitoyl-[acyl-carrier protein] → H2O + Trans-Hexadec-2-enoyl-[acyl-carrier protein] | cytosol | 4.2.1.59 | NP_231124.1 or NP_231880.1 | -
Enoyl-[acyl-carrier-protein] reductase (NADPH) (n-C16:0) | H+ + NADPH + Trans-Hexadec-2-enoyl-[acyl-carrier protein] → NADP+ + Palmitoyl-ACP (n-C16:0ACP) | cytosol | 1.3.1.10 | - | -
3-oxoacyl-[acyl-carrier-protein] synthase (n-C18:0) | H+ + Malonyl-[acyl-carrier protein] + Palmitoyl-ACP (n-C16:0ACP) → 3-Oxooctadecanoyl-[acyl-carrier protein] + Acyl carrier protein + CO2 | cytosol | 2.3.1.41 | NP_231653.1 or NP_233137.2 | -
3-oxoacyl-[acyl-carrier-protein] reductase (n-C18:0) | 3-Oxooctadecanoyl-[acyl-carrier protein] + H+ + NADPH ⇌ (R)-3-Hydroxyoctadecanoyl-[acyl-carrier protein] + NADP+ | cytosol | 1.1.1.100 | NP_230704.1 or NP_231655.1 or NP_233487.1 | -
3-hydroxyacyl-[acyl-carrier-protein] dehydratase (n-C18:0) | (R)-3-Hydroxyoctadecanoyl-[acyl-carrier protein] → H2O + Trans-octadec-2-enoyl-[acyl-carrier protein] | cytosol | 4.2.1.61 | NP_231124.1 or NP_231880.1 | -
Enoyl-[acyl-carrier-protein] reductase (NADH) (n-C18:0) | H+ + NADH + Trans-octadec-2-enoyl-[acyl-carrier protein] → NAD+ + Octadecanoyl-ACP (n-C18:0ACP) | cytosol | 1.3.1.9 | - | -
Acyl-[acyl-carrier-protein] synthetase  (n-C14:1) | Acyl carrier protein + ATP + Tetradecenoate (n-C14:1) → AMP + Diphosphate + Cis-tetradec-7-enoyl-[acyl-carrier protein] (n-C14:1) | cytosol | 6.2.1.20 | NP_231600.1 | -
Fatty-acyl-ACP hydrolase | H2O + Cis-tetradec-7-enoyl-[acyl-carrier protein] (n-C14:1) → Acyl carrier protein + H+ + Tetradecenoate (n-C14:1) | cytosol | 3.1.2.14 | NP_233155.1 | -
Acyl-[acyl-carrier-protein] synthetase  (n-C16:0) | Acyl carrier protein + ATP + Hexadecanoate (n-C16:0) → AMP + Palmitoyl-ACP (n-C16:0ACP) + Diphosphate | cytosol | 6.2.1.20 | NP_231600.1 | -
Fatty-acyl-ACP hydrolase | H2O + Palmitoyl-ACP (n-C16:0ACP) → Acyl carrier protein + H+ + Hexadecanoate (n-C16:0) | cytosol | 3.1.2.14 | NP_233155.1 | -
Acyl-[acyl-carrier-protein] synthetase  (n-C16:1) | Acyl carrier protein + ATP + Hexadecenoate (n-C16:1) → AMP + Cis-hexadec-9-enoyl-[acyl-carrier protein] (n-C16:1) + Diphosphate | cytosol | - | NP_231600.1 | -
Fatty-acyl-ACP hydrolase | H2O + Cis-hexadec-9-enoyl-[acyl-carrier protein] (n-C16:1) → Acyl carrier protein + H+ + Hexadecenoate (n-C16:1) | cytosol | 3.1.2.14 | NP_233155.1 | -
Acyl-[acyl-carrier-protein] synthetase  (n-C18:1) | Acyl carrier protein + ATP + Octadecenoate (n-C18:1) → AMP + Cis-octadec-11-enoyl-[acyl-carrier protein] (n-C18:1) + Diphosphate | cytosol | - | NP_231600.1 | -
Acyl-[acyl-carrier-protein] synthetase  (n-C18:0) | Acyl carrier protein + ATP + Octadecanoate (n-C18:0) → AMP + Octadecanoyl-ACP (n-C18:0ACP) + Diphosphate | cytosol | 6.2.1.20 | NP_231600.1 | -
Acyl-[acyl-carrier-protein] synthetase  (n-C12:0) | Acyl carrier protein + ATP + Dodecanoate (n-C12:0) → AMP + Dodecanoyl-ACP (n-C12:0ACP) + Diphosphate | cytosol | 6.2.1. | NP_231600.1 | -
3-oxoacyl-[acyl-carrier-protein] synthase (n-C14:0) | Dodecanoyl-ACP (n-C12:0ACP) + H+ + Malonyl-[acyl-carrier protein] → 3-Oxotetradecanoyl-[acyl-carrier protein] + Acyl carrier protein + CO2 | cytosol | 2.3.1.86 | NP_231653.1 or NP_233137.2 | -
3-oxoacyl-[acyl-carrier-protein] reductase (n-C14:0) | 3-Oxotetradecanoyl-[acyl-carrier protein] + H+ + NADPH ⇌ (R)-3-Hydroxytetradecanoyl-[acyl-carrier protein] + NADP+ | cytosol | 2.3.1.86 | NP_230704.1 or NP_231655.1 or NP_233487.1 | -
3-hydroxyacyl-[acyl-carrier-protein] dehydratase (n-C14:0) | (R)-3-Hydroxytetradecanoyl-[acyl-carrier protein] → H2O + Trans-Tetradec-2-enoyl-[acyl-carrier protein] | cytosol | 4.2.1.59 | NP_231124.1 or NP_231880.1 | -
Enoyl-[acyl-carrier-protein] reductase (NADPH) (n-C14:0) | H+ + NADPH + Trans-Tetradec-2-enoyl-[acyl-carrier protein] → Myristoyl-ACP (n-C14:0ACP) + NADP+ | cytosol | 2.3.1.86 | - | -
Fatty-acyl-ACP hydrolase | H2O + Myristoyl-ACP (n-C14:0ACP) → Acyl carrier protein + H+ + Tetradecanoate (n-C14:0) | cytosol | 3.1.2.14 | NP_233155.1 | -
Acyl-[acyl-carrier-protein] synthetase  (n-C10:0) | Acyl carrier protein + ATP + Decanoate (n-C10:0) → AMP + Decanoyl-ACP (n-C10:0ACP) + Diphosphate | cytosol | 6.2.1.20 | NP_231600.1 | -
3-oxoacyl-[acyl-carrier-protein] synthase (n-C12:0) | Decanoyl-ACP (n-C10:0ACP) + H+ + Malonyl-[acyl-carrier protein] → 3-Oxododecanoyl-[acyl-carrier protein] + Acyl carrier protein + CO2 | cytosol | 2.3.1.86 | NP_231653.1 or NP_233137.2 | -
3-oxoacyl-[acyl-carrier-protein] reductase (n-C12:0) | 3-Oxododecanoyl-[acyl-carrier protein] + H+ + NADPH ⇌ (R)-3-Hydroxydodecanoyl-[acyl-carrier protein] + NADP+ | cytosol | 2.3.1.86 | NP_230704.1 or NP_231655.1 or NP_233487.1 | -
3-hydroxyacyl-[acyl-carrier-protein] dehydratase (n-C12:0) | (R)-3-Hydroxydodecanoyl-[acyl-carrier protein] → H2O + Trans-Dodec-2-enoyl-[acyl-carrier protein] | cytosol | 4.2.1.59 | NP_231124.1 or NP_231880.1 | -
Enoyl-[acyl-carrier-protein] reductase (NADPH) (n-C12:0) | H+ + NADPH + Trans-Dodec-2-enoyl-[acyl-carrier protein] → Dodecanoyl-ACP (n-C12:0ACP) + NADP+ | cytosol | 2.3.1.86 | - | -
Fatty-acyl-ACP hydrolase | Dodecanoyl-ACP (n-C12:0ACP) + H2O → Acyl carrier protein + Dodecanoate (n-C12:0) + H+ | cytosol | 3.1.2.21 | NP_233155.1 | -
Acyl-[acyl-carrier-protein] synthetase  (n-C8:0) | Acyl carrier protein + ATP + Octanoate (n-C8:0) → AMP + Octanoyl-ACP (n-C8:0ACP) + Diphosphate | cytosol | 6.2.1. | NP_231600.1 | -
Fatty-acyl-ACP hydrolase | H2O + Octanoyl-ACP (n-C8:0ACP) → Acyl carrier protein + H+ + Octanoate (n-C8:0) | cytosol | 3.1.2.21 | NP_233155.1 | -
Fatty-acyl-ACP hydrolase | Decanoyl-ACP (n-C10:0ACP) + H2O → Acyl carrier protein + Decanoate (n-C10:0) + H+ | cytosol | 3.1.2.21 | NP_233155.1 | -
D-alanine-D-alanine ligase (reversible) | 2 D-Alanine + ATP ⇌ ADP + D-Alanyl-D-alanine + H+ + Phosphate | cytosol | 6.3.2.4 | NP_232962.1 | -
UDP-N-acetylmuramoyl-L-alanyl-D-glutamyl-meso-2,6-diaminopimeloyl-D-alanyl-D-alanine synthetase | D-Alanyl-D-alanine + ATP + UDP-N-acetylmuramoyl-L-alanyl-D-gamma-glutamyl-meso-2,6-diaminopimelate → ADP + H+ + Phosphate + UDP-N-acetylmuramoyl-L-alanyl-D-glutamyl-meso-2,6-diaminopimeloyl-D-alanyl-D-alanine | cytosol | 6.3.2.10 | NP_232035.1 | -
Phospho-N-acetylmuramoyl-pentapeptide-transferase (meso-2,6-diaminopimelate) | Undecaprenyl phosphate + UDP-N-acetylmuramoyl-L-alanyl-D-glutamyl-meso-2,6-diaminopimeloyl-D-alanyl-D-alanine → Undecaprenyl-diphospho-N-acetylmuramoyl-L-alanyl-D-glutamyl-meso-2,6-diaminopimeloyl-D-alanyl-D-alanine + UMP | cytosol | 2.7.8.13 | NP_232034.1 | -
UDP-N-acetylglucosamine-N-acetylmuramyl-(pentapeptide)pyrophosphoryl-undecaprenol N-acetylglucosamine transferase | UDP-N-acetyl-D-glucosamine + Undecaprenyl-diphospho-N-acetylmuramoyl-L-alanyl-D-glutamyl-meso-2,6-diaminopimeloyl-D-alanyl-D-alanine → H+ + Undecaprenyl-diphospho-N-acetylmuramoyl-(N-acetylglucosamine)-L-ala-D-glu-meso-2,6-diaminopimeloyl-D-ala-D-ala + UDP | cytosol | 2.4.1.227 | NP_232031.1 | -
Ethanolamine ammonia-lyase | Ethanolamine → Acetaldehyde + Ammonium | cytosol | 4.3.1.7 | - | -
Fatty-acid-CoA ligase (decanoate transport via vectoral Co-A coupling) | ATP [cytosol] + CoA [cytosol] + Decanoate (n-C10:0) [periplasm] + H+ [periplasm] → AMP [cytosol] + Decanoyl-CoA (n-C10:0CoA) [cytosol] + H+ [cytosol] + Diphosphate [cytosol] | several | - | NP_229906.1 or NP_231619.1 or NP_233489.1 | -
Fatty-acid-CoA thioesterase (decanoate) | Decanoyl-CoA (n-C10:0CoA) + H2O → CoA + Decanoate (n-C10:0) + H+ | cytosol | 3.1.2.2 | NP_230708.1 | -
Fatty-acid-CoA ligase (dodecanoate transport via vectoral Co-A coupling) | ATP [cytosol] + CoA [cytosol] + Dodecanoate (n-C12:0) [periplasm] + H+ [periplasm] → AMP [cytosol] + Dodecanoyl-CoA (n-C12:0CoA) [cytosol] + H+ [cytosol] + Diphosphate [cytosol] | several | - | NP_229906.1 or NP_231619.1 or NP_233489.1 | -
Fatty-acid-CoA thioesterase (dodecanoate) | Dodecanoyl-CoA (n-C12:0CoA) + H2O → CoA + Dodecanoate (n-C12:0) + H+ | cytosol | 3.1.2.2 | NP_230708.1 | -
Fatty-acid-CoA ligase (tetradecanoate transport via vectoral Co-A coupling) | ATP [cytosol] + CoA [cytosol] + H+ [periplasm] + Tetradecanoate (n-C14:0) [periplasm] → AMP [cytosol] + H+ [cytosol] + Diphosphate [cytosol] + Tetradecanoyl-CoA (n-C14:0CoA) [cytosol] | several | - | NP_229906.1 or NP_231619.1 or NP_233489.1 | -
Fatty-acid-CoA thioesterase (tetradecanoate) | H2O + Tetradecanoyl-CoA (n-C14:0CoA) → CoA + H+ + Tetradecanoate (n-C14:0) | cytosol | 3.1.2.2 | NP_230708.1 or NP_233325.1 | -
Fatty-acid-CoA ligase (tetradecenoate transport via vectoral Co-A coupling) | ATP [cytosol] + CoA [cytosol] + H+ [periplasm] + Tetradecenoate (n-C14:1) [periplasm] → AMP [cytosol] + H+ [cytosol] + Diphosphate [cytosol] + Tetradecenoyl-CoA (n-C14:1CoA) [cytosol] | several | - | NP_231619.1 or NP_233489.1 | -
Fatty-acid-CoA thioesterase (tetradecenoate) | H2O + Tetradecenoyl-CoA (n-C14:1CoA) → CoA + H+ + Tetradecenoate (n-C14:1) | cytosol | - | NP_230708.1 | -
Fatty-acid-CoA ligase (hexadecanoate transport via vectoral Co-A coupling) | ATP [cytosol] + CoA [cytosol] + H+ [periplasm] + Hexadecanoate (n-C16:0) [periplasm] → AMP [cytosol] + H+ [cytosol] + Palmitoyl-CoA (n-C16:0CoA) [cytosol] + Diphosphate [cytosol] | several | - | NP_229906.1 or NP_231619.1 or NP_233489.1 | -
Fatty-acid-CoA thioesterase (hexadecanoate) | H2O + Palmitoyl-CoA (n-C16:0CoA) → CoA + H+ + Hexadecanoate (n-C16:0) | cytosol | 3.1.2.22 | NP_230708.1 or NP_233325.1 | -
Fatty-acid-CoA ligase (hexadecenoate transport via vectoral Co-A coupling) | ATP [cytosol] + CoA [cytosol] + H+ [periplasm] + Hexadecenoate (n-C16:1) [periplasm] → AMP [cytosol] + H+ [cytosol] + Hexadecenoyl-CoA (n-C16:1CoA) [cytosol] + Diphosphate [cytosol] | several | - | NP_231619.1 or NP_233489.1 | -
Fatty-acid-CoA thioesterase (hexadecenoate) | H2O + Hexadecenoyl-CoA (n-C16:1CoA) → CoA + H+ + Hexadecenoate (n-C16:1) | cytosol | - | NP_230708.1 or NP_233325.1 | -
Fatty-acid-CoA ligase (octadecanoate transport via vectoral Co-A coupling) | ATP [cytosol] + CoA [cytosol] + H+ [periplasm] + Octadecanoate (n-C18:0) [periplasm] → AMP [cytosol] + H+ [cytosol] + Diphosphate [cytosol] + Stearoyl-CoA (n-C18:0CoA) [cytosol] | several | - | NP_231619.1 or NP_233489.1 | -
Fatty-acid-CoA thioesterase (octadecanoate) | H2O + Stearoyl-CoA (n-C18:0CoA) → CoA + H+ + Octadecanoate (n-C18:0) | cytosol | 3.1.2.2 | NP_230708.1 | -
Fatty-acid-CoA ligase (octadecenoate transport via vectoral Co-A coupling) | ATP [cytosol] + CoA [cytosol] + H+ [periplasm] + Octadecenoate (n-C18:1) [periplasm] → AMP [cytosol] + H+ [cytosol] + Octadecenoyl-CoA (n-C18:1CoA) [cytosol] + Diphosphate [cytosol] | several | - | NP_231619.1 or NP_233489.1 | -
Fatty-acid-CoA thioesterase (octadecenoate) | H2O + Octadecenoyl-CoA (n-C18:1CoA) → CoA + H+ + Octadecenoate (n-C18:1) | cytosol | - | NP_230708.1 | -
Fatty-acid-CoA ligase (hexanoate transport via vectoral Co-A coupling) | ATP [cytosol] + CoA [cytosol] + H+ [periplasm] + Hexanoate (n-C6:0) [periplasm] → AMP [cytosol] + H+ [cytosol] + Hexanoyl-CoA (n-C6:0CoA) [cytosol] + Diphosphate [cytosol] | several | - | NP_229906.1 or NP_231619.1 or NP_233489.1 | -
Fatty-acid-CoA thioesterase (hexanoate) | H2O + Hexanoyl-CoA (n-C6:0CoA) → CoA + H+ + Hexanoate (n-C6:0) | cytosol | - | NP_230708.1 | -
Fatty-acid-CoA ligase (octanoate transport via vectoral Co-A coupling) | ATP [cytosol] + CoA [cytosol] + H+ [periplasm] + Octanoate (n-C8:0) [periplasm] → AMP [cytosol] + H+ [cytosol] + Octanoyl-CoA (n-C8:0CoA) [cytosol] + Diphosphate [cytosol] | several | - | NP_229906.1 or NP_231619.1 or NP_233489.1 | -
Fatty-acid-CoA thioesterase (octanoate) | H2O + Octanoyl-CoA (n-C8:0CoA) → CoA + H+ + Octanoate (n-C8:0) | cytosol | - | NP_230708.1 | -
Glucosamine-1-phosphate N-acetyltransferase | Acetyl-CoA + D-Glucosamine 1-phosphate → N-Acetyl-D-glucosamine 1-phosphate + CoA + H+ | cytosol | 2.3.1.157 | NP_232388.1 | -
UDP-N-acetylglucosamine diphosphorylase | N-Acetyl-D-glucosamine 1-phosphate + H+ + UTP → Diphosphate + UDP-N-acetyl-D-glucosamine | cytosol | 2.7.7.23 | NP_232388.1 | -
UDP-N-acetylglucosamine 1-carboxyvinyltransferase | Phosphoenolpyruvate + UDP-N-acetyl-D-glucosamine → Phosphate + UDP-N-acetyl-3-O-(1-carboxyvinyl)-D-glucosamine | cytosol | 2.5.1.7 | NP_232143.1 | -
UDP-N-acetylenolpyruvoylglucosamine reductase | H+ + NADPH + UDP-N-acetyl-3-O-(1-carboxyvinyl)-D-glucosamine → NADP+ + UDP-N-acetylmuramate | cytosol | 1.3.1.98 | NP_229972.1 | -
UDP-N-acetylmuramoyl-L-alanine synthetase | L-Alanine + ATP + UDP-N-acetylmuramate → ADP + H+ + Phosphate + UDP-N-acetylmuramoyl-L-alanine | cytosol | 6.3.2.8 | NP_232030.2 | -
UDP-N-acetylmuramoyl-L-alanyl-D-glutamate synthetase | ATP + D-Glutamate + UDP-N-acetylmuramoyl-L-alanine → ADP + H+ + Phosphate + UDP-N-acetylmuramoyl-L-alanyl-D-glutamate | cytosol | 6.3.2.9 | NP_232033.2 | -
UDP-N-acetylmuramoyl-L-alanyl-D-glutamyl-meso-2,6-diaminopimelate synthetase | Meso-2,6-Diaminoheptanedioate + ATP + UDP-N-acetylmuramoyl-L-alanyl-D-glutamate → ADP + H+ + Phosphate + UDP-N-acetylmuramoyl-L-alanyl-D-gamma-glutamyl-meso-2,6-diaminopimelate | cytosol | 6.3.2.13 | NP_232036.1 | -
UTP-glucose-1-phosphate uridylyltransferase (irreversible) | D-Glucose 1-phosphate + H+ + UTP → Diphosphate + UDPglucose | cytosol | 2.7.7.9 | NP_230049.1 | -
UDPglucose 6-dehydrogenase | H2O + 2 NAD+ + UDPglucose → 3 H+ + 2 NADH + UDP-D-glucuronate | cytosol | 1.1.1.22 | NP_233166.1 | -
Glutamine-fructose-6-phosphate transaminase | D-Fructose 6-phosphate + L-Glutamine → D-Glucosamine 6-phosphate + L-Glutamate | cytosol | 2.6.1.16 | NP_230141.1 | -
Phosphoglucosamine mutase | D-Glucosamine 1-phosphate ⇌ D-Glucosamine 6-phosphate | cytosol | 5.4.2.10 | NP_230288.1 | -
Glutamate racemase | D-Glutamate ⇌ L-Glutamate | cytosol | 5.1.1.3 | NP_229815.1 | -
Myo-inositol 1-phosphatase | H2O + 1D-myo-Inositol 1-phosphate → Myo-Inositol + Phosphate | cytosol | 3.1.3.25 | NP_230394.2 | -
Phosphlipase A (phosphatidylethanolamine) | H2O + 0.02 Phosphatidylethanolamine (ecoli) → H+ + 0.36 Hexadecanoate (n-C16:0) + 0.07 Hexadecenoate (n-C16:1) + 0.5 Octadecenoate (n-C18:1) + 0.02 Tetradecanoate (n-C14:0) + 0.05 Tetradecenoate (n-C14:1) + 0.02 Acyl-glycerophosphoethanolamine (E.coli) | cytosol | - | - | -
Lysophospholipase L (acyl-glycerophosphoethanolamine) | H2O + 0.02 Acyl-glycerophosphoethanolamine (E.coli) → Sn-Glycero-3-phosphoethanolamine + H+ + 0.36 Hexadecanoate (n-C16:0) + 0.07 Hexadecenoate (n-C16:1) + 0.5 Octadecenoate (n-C18:1) + 0.02 Tetradecanoate (n-C14:0) + 0.05 Tetradecenoate (n-C14:1) | cytosol | - | - | -
Undecaprenyl-diphosphatase | H2O + Undecaprenyl diphosphate → H+ + Phosphate + Undecaprenyl phosphate | cytosol | - | NP_230177.1 or NP_232436.2 | -
Undecaprenyl-diphosphatase (periplasm) | H2O + Undecaprenyl diphosphate → H+ + Phosphate + Undecaprenyl phosphate | extracellular space | - | NP_230177.1 | -
GDP-mannose phyrophosphatase | GDP-D-mannose + H2O → GMP + 2 H+ + D-Mannose 1-phosphate | cytosol | 3.6.1.21 | - | -
Mannose-1-phosphate guanylyltransferase (GDP) | GDP + H+ + D-Mannose 1-phosphate → GDP-D-mannose + Phosphate | cytosol | 2.7.7.22 | NP_229898.2 | -

Subsystem: Cell Envelope Biosynthesis